Path2Models BMID000000142008: Pantothenate and CoA biosynthesis
Organism: Porphyromonas asaccharolytica (strain ATCC 25260 / DSM 20707 / VPI 4198)
17 reactions and 20 genes.
The model assigns no subsystems; reactions are grouped by the KEGG pathway of their KEGG reaction, so a group may be only a fragment of its pathway. Arrows are two-way because the pipeline did not curate directions.

1. L-Valine:2-oxoglutarate aminotransferase, EC 2.6.1.42, 2.6.1.6
   3-methyl-2-oxobutanoate + L-glutamate ⇌ L-valine zwitterion + 2-oxoglutarate  (intracellular)
   Genes: PORAS_RS02045 or MetaCyc_GJ3V_426_MONOMER

2. L-aspartate 1-carboxy-lyase (beta-alanine-forming), EC 4.1.1.11, 4.1.1.15
   H(+) + L-aspartate(1-) ⇌ CO(2) + beta-alanine zwitterion  (intracellular)
   Genes: panD or MetaCyc_GJ3V_190_MONOMER

3. (R)-Pantoate:beta-alanine ligase (AMP-forming), EC 6.3.2.1
   H(+) + diphosphate(3-) + AMP + (R)-pantothenate ⇌ beta-alanine zwitterion + ATP + (R)-pantoate  (intracellular)
   Genes: panC or MetaCyc_GJ3V_1647_MONOMER

4. Pantothenate amidohydrolase, EC 3.5.1.22
   H2O + (R)-pantothenate ⇌ beta-alanine zwitterion + (R)-pantoate  (intracellular)
   Genes: panC

5. (R)-Pantoate:NADP+ 2-oxidoreductase, EC 1.1.1.169
   H(+) + NADPH + 2-dehydropantoate ⇌ NADP(+) + (R)-pantoate  (intracellular)
   Genes: PORAS_RS06795 or MetaCyc_GJ3V_1407_MONOMER

6. N-[(R)-4'-Phosphopantothenoyl]-L-cysteine carboxy-lyase, EC 4.1.1.36
   H(+) + N-[(R)-4-phosphonatopantothenoyl]-L-cysteinate ⇌ CO(2) + D-pantetheine 4'-phosphate  (intracellular)
   Genes: coaBC or MetaCyc_GJ3V_550_MONOMER

7. ATP:pantothenate 4'-phosphotransferase, EC 2.7.1.33, 2.7.1.34
   H(+) + D-pantetheine 4'-phosphate + ADP ⇌ pantetheine + ATP  (intracellular)
   Genes: PORAS_RS08100

8. ATP:pantetheine-4'-phosphate adenylyltransferase, EC 2.7.7.3
   H(+) + ATP + D-pantetheine 4'-phosphate ⇌ diphosphate(3-) + 3'-dephospho-CoA(2-)  (intracellular)
   Genes: coaD or MetaCyc_GJ3V_1550_MONOMER

9. ATP:dephospho-CoA 3'-phosphotransferase, EC 2.7.1.24
   H(+) + CoA + ADP ⇌ ATP + 3'-dephospho-CoA(2-)  (intracellular)
   Genes: coaE or MetaCyc_GJ3V_560_MONOMER

10. Dephospho-CoA nucleotidohydrolase, EC 3.6.1.9
   H2O + 3'-dephospho-CoA(2-) ⇌ 2 H(+) + AMP + D-pantetheine 4'-phosphate  (intracellular)
   Genes: coaD

11. [Acyl-carrier-protein] 4'-pantetheine-phosphohydrolase, EC 3.1.4.14
   H2O + holo-[acyl-carrier protein] ⇌ apo-[acyl-carrier protein] + D-pantetheine 4'-phosphate  (intracellular)

12. CoA:apo-[acyl-carrier-protein] pantetheinephosphotransferase, EC 2.7.8.-, 2.7.8.7
   CoA + apo-[acyl-carrier protein] ⇌ adenosine 3',5'-bisphosphate + holo-[acyl-carrier protein]  (intracellular)
   Genes: PORAS_RS08215 or MetaCyc_GJ3V_1704_MONOMER

13. (R)-4'-Phosphopantothenate:L-cysteine ligase, EC 6.3.2.5
   H(+) + diphosphate(3-) + AMP + N-[(R)-4-phosphonatopantothenoyl]-L-cysteinate ⇌ ATP + (R)-4'-phosphopantothenate + L-cysteine zwitterion  (intracellular)
   Genes: coaBC

14. (R)-4'-Phosphopantothenate:L-cysteine ligase, EC 6.3.2.5
   (R)-4'-phosphopantothenate + L-cysteine zwitterion + CTP(3-) ⇌ H(+) + diphosphate(3-) + CMP + N-[(R)-4-phosphonatopantothenoyl]-L-cysteinate  (intracellular)
   Genes: coaBC or MetaCyc_GJ3V_550_MONOMER

15. ATP:pantothenate 4'-phosphotransferase, EC 2.7.1.33
   H(+) + N-[(R)-4-phosphonatopantothenoyl]-L-cysteinate + ADP ⇌ ATP + N-[(R)-pantothenoyl]-L-cysteinate  (intracellular)
   Genes: PORAS_RS08100

16. ATP:pantothenate 4'-phosphotransferase, EC 2.7.1.33
   H(+) + (R)-4'-phosphopantothenate + ADP ⇌ ATP + (R)-pantothenate  (intracellular)
   Genes: PORAS_RS08100 or MetaCyc_GJ3V_1681_MONOMER

17. 5,10-Methylenetetrahydrofolate:3-methyl-2-oxobutanoate hydroxymethyltransferase, EC 2.1.2.11
   (6R)-5,10-methylenetetrahydrofolate + H2O + 3-methyl-2-oxobutanoate ⇌ (6S)-5,6,7,8-tetrahydrofolate + 2-dehydropantoate  (intracellular)
   Genes: panB or MetaCyc_GJ3V_1011_MONOMER